One subsystem of AGORA2 Salmonella enterica subsp enterica serovar Agona str 41 E 09, a genome-scale metabolic model of Salmonella enterica subsp enterica serovar Agona str 41 E 09, version 2.01: 36 reactions and 30 genes.

1. Cobinamide adenyltransferase, EC 2.5.1.17
   ATP + Cobinamide + proton ⇌ Adenosyl cobinamide + triphosphate(5-)  (cytosol)
   Genes: SA41_RS21725

2. Adenosyl cobinamide kinase, EC 2.7.1.156
   Adenosyl cobinamide + ATP → Adenosyl cobinamide phosphate + ADP + proton  (cytosol)
   Genes: SA41_RS13600 or (SA41_RS17705 or WP_000951827.1)

3. Adenosyl cobinamide phosphate guanyltransferase, EC 2.7.1.156
   Adenosyl cobinamide phosphate + GTP + proton → Adenosine-GDP-cobinamide + Diphosphate  (cytosol)
   Genes: 1265652.3.1331_35.peg

4. Adenosylcobalamin 5-phosphate synthase, EC 3.1.3.73
   Adenosine-GDP-cobinamide + N1-(alpha-D-ribosyl)-5,6-dimethylbenzimidazole → Adenosylcobalamin + GMP + proton  (cytosol)
   Genes: 1265652.3.1332_37.peg

5. Adenosyl cobinamide kinase (GTP), EC 2.7.1.156
   Adenosyl cobinamide + GTP → Adenosyl cobinamide phosphate + GDP + proton  (cytosol)
   Genes: SA41_RS13600 or (WP_000951827.1 or SA41_RS17705)

6. NADH cobIIalamin oxidoreductase, EC 1.16.1.4
   2 Cob(I)alamin + proton + Nicotinamide adenine dinucleotide ⇌ 2 Cob(II)alamin + Nicotinamide adenine dinucleotide - reduced  (cytosol)
   Genes: SA41_RS22265

7. precorrin-3B C17-methyltransferase, EC 2.1.1.131
   S-Adenosyl-L-methionine + cobalt-precorrin 3 → S-Adenosyl-L-homocysteine + cobalt-precorrin 4  (cytosol)
   Genes: 1265652.3.1321_9.peg or 1265652.3.1322_9.peg

8. S adenosyl L methionine precorrin 1 C methyltransferase
   S-Adenosyl-L-methionine + Precorrin 1 ⇌ S-Adenosyl-L-homocysteine + dihydrosirohydrochlorin  (cytosol)
   Genes: SA41_RS21415

9. S adenosyl L methionine uroporphyrinogen III C methyltransferase
   S-Adenosyl-L-methionine + Uroporphyrinogen III ⇌ S-Adenosyl-L-homocysteine + proton + Precorrin 1  (cytosol)
   Genes: SA41_RS21415

10. precorrin-2 C20-methyltransferase, EC 2.1.1.130
   S-Adenosyl-L-methionine + dihydrosirohydrochlorin → S-Adenosyl-L-homocysteine + proton + Precorrin 3 A  (cytosol)
   Genes: 1265652.3.1325.peg

11. sirohydrochlorin dehydrogenase (NAD), EC 1.3.1.76, 2.1.1.107
   dihydrosirohydrochlorin + Nicotinamide adenine dinucleotide → proton + Nicotinamide adenine dinucleotide - reduced + sirohydrochlorin  (cytosol)
   Genes: 1265652.3.3124_1.peg or 1265652.3.3124_1.peg

12. sirohydrochlorin cobaltochelatase, irreversible, EC 4.99.1.3
   Co2+ + sirohydrochlorin → cobalt-precorrin 2 + proton  (cytosol)
   Genes: 1265652.3.1324_3.peg

13. sirohydrochlorin ferrochelatase, EC 2.1.1.107, 1.3.1.76, 4.99.1.4
   Fe2+ + sirohydrochlorin → 3 proton + Siroheme  (cytosol)
   Genes: SA41_RS13565 or SA41_RS21415

14. precorrin-4 C11-methyltransferase, EC 2.1.1.133
   S-Adenosyl-L-methionine + cobalt-precorrin 4 → S-Adenosyl-L-homocysteine + cobalt-precorrin 5 + proton  (cytosol)

15. precorrin-5 C1-methyltransferase, EC 2.1.1.-
   S-Adenosyl-L-methionine + cobalt-precorrin 5 + Water → Acetaldehyde + S-Adenosyl-L-homocysteine + cobalt-precorrin 6 + proton  (cytosol)

16. precorrin-6A reductase, EC 1.3.1.54
   cobalt-precorrin 6 + proton + Nicotinamide adenine dinucleotide phosphate - reduced → cobalt-dihydro-precorrin 6 + Nicotinamide adenine dinucleotide phosphate  (cytosol)
   Genes: 1265652.3.1323_15.peg

17. precorrin-6Y C5,15-methyltransferase (decarboxylating), EC 2.1.1.132
   2 S-Adenosyl-L-methionine + cobalt-dihydro-precorrin 6 → 2 S-Adenosyl-L-homocysteine + Carbon dioxide + cobalt-precorrin 8 + proton  (cytosol)
   Genes: 1265652.3.1318.peg

18. precorrin-8X methylmutase, EC 5.4.1.2
   cobalt-precorrin 8 ⇌ Cobyrinate  (cytosol)
   Genes: 1265652.3.1316_24.peg

19. Cob(II)yrinate a,c-diamide synthase (glutamine-hydrolysing), EC 6.3.1.-
   2 ATP + Cobyrinate + 2 L-glutamine + Water → 2 ADP + Cob(II)yrinate a,c diamide + 2 L-glutamate + proton + Diphosphate  (cytosol)
   Genes: 1265652.3.1314_27.peg

20. cob(II)yrinic acid a,c-diamide reductase, EC 1.16.8.1
   2 Cob(II)yrinate a,c diamide + Nicotinamide adenine dinucleotide - reduced → 2 Cob(I)yrinate a,c diamide + proton + Nicotinamide adenine dinucleotide  (cytosol)

21. cob(I)yrinic acid a,c-diamide adenosyltransferase, EC 2.5.1.17
   ATP + Cob(I)yrinate a,c diamide + proton → Adenosyl cobyrinate diamide + triphosphate(5-)  (cytosol)
   Genes: 1265652.3.3192_31.peg or 1265652.3.3312_31.peg

22. adenosylcobyric acid synthase (glutamine-hydrolysing), EC 6.3.5.10
   Adenosyl cobyrinate diamide + 4 ATP + 4 L-glutamine + 4 Water → adenosyl-cobyric acid + 4 ADP + 4 L-glutamate + 4 proton + 4 hydrogenphosphate  (cytosol)
   Genes: 1265652.3.1330.peg

23. adenosylcobinamide-phosphate synthase, EC 6.3.1.10
   adenosyl-cobyric acid + 1-Aminopropan-2-ol + ATP → Adenosyl cobinamide + ADP + proton + hydrogenphosphate  (cytosol)
   Genes: 1265652.3.1244.peg

24. adenosylcobinamide-phosphate synthase, EC 6.3.1.10
   adenosyl-cobyric acid + D-1-Aminopropan-2-ol O-phosphate + ATP → Adenosyl cobinamide phosphate + ADP + proton + hydrogenphosphate  (cytosol)
   Genes: 1265652.3.1315.peg

25. Precorrin-5 C1-methyltransferase, step 2
   S-Adenosyl-L-methionine + Cobalt-precorrin-5b → S-Adenosyl-L-homocysteine + cobalt-precorrin 6  (cytosol)
   Genes: 1265652.3.1317_13.peg

26. Oxygen Independent coproporphyrinogen-III oxidase, EC 1.3.99.22
   2 S-Adenosyl-L-methionine + Coproporphyrinogen III → 2 Carbon dioxide + 2 5-Deoxyadenosine + 2 L-methionine + Protoporphyrinogen IX  (cytosol)
   Genes: SA41_RS14375

27. protoporphyrinogen oxidase (anaerobic), EC 1.3.3.4
   3 Fumarate + Protoporphyrinogen IX → Protoporphyrin + 3 Succinate  (cytosol)
   Genes: SA41_RS25855

28. L threonine kinase, EC 2.7.1.177
   ATP + L-threonine → ADP + proton + L-Threonine O-3-phosphate  (cytosol)

29. threonine-phosphate decarboxylase, EC 4.1.1.81
   proton + L-Threonine O-3-phosphate → D-1-Aminopropan-2-ol O-phosphate + Carbon dioxide  (cytosol)
   Genes: 1265652.3.4414.peg

30. precorrin-3B C17-methyltransferase, EC 2.1.1.131
   S-Adenosyl-L-methionine + Precorrin 3B → S-Adenosyl-L-homocysteine + 3 proton + Precorrin 4  (cytosol)
   Genes: 1265652.3.1321_9.peg or 1265652.3.1322_9.peg

31. precorrin-4 C11-methyltransferase, EC 2.1.1.133
   S-Adenosyl-L-methionine + Precorrin 4 → S-Adenosyl-L-homocysteine + proton + Precorrin 5  (cytosol)
   Genes: 1265652.3.1320.peg

32. precorrin-6A reductase, EC 1.3.1.54
   proton + Nicotinamide adenine dinucleotide phosphate - reduced + Precorrin 6A → Nicotinamide adenine dinucleotide phosphate + Precorrin 6B  (cytosol)
   Genes: 1265652.3.1323_15.peg

33. precorrin-6Y C5,15-methyltransferase (decarboxylating), EC 2.1.1.132
   2 S-Adenosyl-L-methionine + Precorrin 6B → 2 S-Adenosyl-L-homocysteine + Carbon dioxide + 2 proton + Precorrin 8  (cytosol)
   Genes: 1265652.3.1319_17.peg

34. precorrin-8X methylmutase, EC 5.4.1.2
   proton + Precorrin 8 → Hydrogenobyrinate  (cytosol)
   Genes: 1265652.3.1316_24.peg

35. Hydrogenobyrinate  <=> Hydrogenobyrinate a,c diamide, EC 6.3.5.9, 6.3.5.11
   2 ATP + 2 L-glutamine + Water + Hydrogenobyrinate → 2 ADP + 2 L-glutamate + proton + Hydrogenobyrinate a,c diamide + Diphosphate  (cytosol)
   Genes: 1265652.3.1314_27.peg

36. alpha-ribazole 5-phosphate phosphatase, EC 3.1.3.-
   N1-(5-Phospho-alpha-D-ribosyl)-5,6-dimethylbenzimidazole + Water → hydrogenphosphate + N1-(alpha-D-ribosyl)-5,6-dimethylbenzimidazole  (cytosol)
   Genes: SA41_RS27415

Subsystem: Vitamin B12 metabolism